Histidine metabolism in Alkalihalobacillus alcalophilus ATCC 27647 = CGMCC 1.3604
Subsystem of 1218173.9 (emmamglass/ProbioticsAndWomensHealth), a genome-scale metabolic model of Alkalihalobacillus alcalophilus ATCC 27647 = CGMCC 1.3604. It holds 16 reactions and 21 genes.
The model file names no subsystems; reactions are grouped by the subsystem or pathway that their identifiers have in BiGG, VMH, KEGG or MetaCyc, so a group may be only a fragment of its pathway.
Identifiers like bpf:BpOF4_05390 are KEGG genes, often of other species, which seem to stand in for this genome's matching genes.

- ATP + PRPP => Phosphoribosyl-ATP + PPi + H+ in the cytosol. Phosphoribosyladenosine Triphosphate:Pyrophosphate Phosphoribosyltransferase (EC 2.4.2.17), encoded by bpf:BpOF4_05390 or bkw:BkAM31D_20600.
- H2O + Phosphoribosyl-ATP => Phosphoribosyl-AMP + PPi + 2 H+ in the cytosol. Phosphoribosyl-Atp Pyrophosphatase (EC 3.6.1.31), encoded by bpf:BpOF4_05355.
- H2O + Phosphoribosyl-AMP <=> phosphoribosylformiminoaicar-phosphate in the cytosol. 1-(5-phospho-D-ribosyl)-AMP 1,6-hydrolase (EC 3.5.4.19), encoded by bpf:BpOF4_05355.
- phosphoribosylformiminoaicar-phosphate <=> phosphoribulosylformimino-AICAR-phosphate in the cytosol. 1-(5-Phosphoribosyl)-5-[(5-Phosphoribosylamino)Methylideneamino]Imidazole-4-Carboxamide Ketol-Isomerase (EC 5.3.1.16), encoded by gxl:H845_2477 or bkw:BkAM31D_20580 or chit:FW415_10855.
- L-Glutamine + phosphoribulosylformimino-AICAR-phosphate => L-Glutamate + H+ + D-erythro-imidazol-glycerol-phosphate + AICAR in the cytosol. GLUTAMIDOTRANS-RXN (EC 2.4.2.-, 4.1.3.-, 4.3.2.10), encoded by bpf:BpOF4_05360 or bkw:BkAM31D_20585.
- Formamide + L-Glutamate => N-Formimino-L-glutamate + H2O in the cytosol. N-Formimino-L-glutamate formiminohydrolase (EC 3.5.3.8), encoded by bpf:BpOF4_16615.
- L-Glutamate + imidazole acetol-phosphate <=> L-histidinol-phosphate + 2-Oxoglutarate in the cytosol. 5-Amino-2-oxopentanoate:2-oxoglutarate aminotransferase (EC 2.6.1.9), encoded by bkw:BkAM31D_11045.
- H2O + L-histidinol-phosphate => Phosphate + L-Histidinol in the cytosol. HISTIDPHOS-RXN (EC 3.1.3.15), encoded by bpj:B2904_orf474 or bha:BH3206.
- L-Histidinol + NAD <=> NADH + H+ + L-Histidinal in the cytosol. Histidinol dehydrogenase (EC 1.1.1.23), encoded by bha:BH3582.
- L-Histidinal + H2O + NAD <=> NADH + 2 H+ + L-Histidine in the cytosol. Histidinal dehydrogenase (EC 1.1.1.23), encoded by bha:BH3582.
- L-Histidine => Urocanate + NH3 in the cytosol. L-Histidine Ammonia-Lyase (Urocanate-Forming) (EC 4.3.1.3), encoded by bpf:BpOF4_16695.
- 4-Imidazolone-5-propanoate <=> H2O + Urocanate in the cytosol. 4,5-Dihydro-4-oxo-5-imidazolepropanoate hydro-lyase (EC 4.2.1.49), encoded by bpf:BpOF4_16625.
- D-erythro-imidazol-glycerol-phosphate => imidazole acetol-phosphate + H2O in the cytosol. D-erythro-1-(Imidazol-4-yl)glycerol 3-phosphate hydro-lyase (EC 4.2.1.19), encoded by bpf:BpOF4_05375.
- 4-Imidazolone-5-propanoate + H2O => N-Formimino-L-glutamate in the cytosol. 4-imidazolone-5-propanoate amidohydrolase (EC 3.5.2.7), encoded by eac:EAL2_808p06020 or bpf:BpOF4_16620.
- Imidazole acetaldehyde + H2O + NAD <=> 4-Imidazoleacetate + NADH + 2 H+ in the cytosol. Imidazole acetaldehyde:NAD+ oxidoreductase (EC 1.2.1.3), encoded by bmur:ABE28_013555 or bpf:BpOF4_10520.
- 3-Methylhistamine + H2O + O2 => Methylimidazoleacetaldehyde + NH3 + H2O2 in the cytosol. N-Methylhistamine:Oxygen Oxidoreductase (Deaminating) (Copper-Containing) (EC 1.4.3.4), encoded by sob:CSE16_07135.

Genes: bpf:BpOF4_16695, bpf:BpOF4_05390, bkw:BkAM31D_20600, gxl:H845_2477, bkw:BkAM31D_20580, chit:FW415_10855, eac:EAL2_808p06020, bpf:BpOF4_16620, bpf:BpOF4_05355, bpf:BpOF4_05375, bmur:ABE28_013555, bpf:BpOF4_10520, bpf:BpOF4_16615, bpf:BpOF4_05360, bkw:BkAM31D_20585, bha:BH3582, sob:CSE16_07135, bpf:BpOF4_16625, bkw:BkAM31D_11045, bpj:B2904_orf474, bha:BH3206